# Cardiolipin Biosynthesis CL(a-13:0/16:0/16:0/24:0) (SMP0234634)

Organism: Homo sapiens
Category: Metabolite Pathway / Metabolic

## Summary
Cardiolipin (CL) is an important component of the inner mitochondrial membrane where it constitutes about 20% of the total lipid composition. It is essential for the optimal function of numerous enzymes that are involved in mitochondrial energy metabolism (Wikipedia). Cardiolipin biosynthesis occurs mainly in the mitochondria, but there also exists an alternative synthesis route for CDP-diacylglycerol that takes place in the endoplasmic reticulum. This second route may supplement this pathway. All membrane-localized enzymes are coloured dark green in the image. First, dihydroxyacetone phosphate (or glycerone phosphate) from glycolysis is used by the cytosolic enzyme glycerol-3-phosphate dehydrogenase [NAD(+)] to synthesize sn-glycerol 3-phosphate. Second, the mitochondrial outer membrane enzyme glycerol-3-phosphate acyltransferase esterifies an acyl-group to the sn-1 position of sn-glycerol 3-phosphate to form 1-acyl-sn-glycerol 3-phosphate (lysophosphatidic acid or LPA). Third, the enzyme 1-acyl-sn-glycerol-3-phosphate acyltransferase converts LPA into phosphatidic acid (PA or 1,2-diacyl-sn-glycerol 3-phosphate) by esterifying an acyl-group to the sn-2 position of the glycerol backbone. PA is then transferred to the inner mitochondrial membrane to continue cardiolipin synthesis. Fourth, magnesium-dependent phosphatidate cytidylyltransferase catalyzes the conversion of PA into CDP-diacylglycerol. Fifth, CDP-diacylglycerol--glycerol-3-phosphate 3-phosphatidyltransferase synthesizes phosphatidylglycerophosphate (PGP). Sixth, phosphatidylglycerophosphatase and protein-tyrosine phosphatase dephosphorylates PGP to form phosphatidylglycerol (PG). Last, cardiolipin synthase catalyzes the synthesis of cardiolipin by transferring a phosphatidyl group from a second CDP-diacylglycerol to PG. It requires a divalent metal cation cofactor.

## Reactions among these elements
1. Dihydroxyacetone phosphate + NADH => Glycerol 3-phosphate + NAD; enzyme: Glycerol-3-phosphate dehydrogenase [NAD(+)], cytoplasmic (GPD1)
2. Anteisotridecanoyl-CoA + Glycerol 3-phosphate => Coenzyme A + LysoPA(a-13:0/0:0); enzyme: Glycerol-3-phosphate acyltransferase (GPAM)

## Proteins
Glycerol-3-phosphate dehydrogenase [NAD(+)], cytoplasmic (GPD1, P21695); 1-Acyl-sn-glycerol-3-phosphate acyltransferase epsilon (AGPAT5, Q9NUQ2); Phosphatidate cytidylyltransferase 2 (CDS2, O95674); CDP-diacylglycerol--glycerol-3-phosphate 3-phosphatidyltransferase, mitochondrial (PGS1, Q32NB8); Phosphatidylglycerophosphatase and protein-tyrosine phosphatase 1 (PTPMT1, Q8WUK0); Cardiolipin synthase (CRLS1, Q9UJA2); Glycerol-3-phosphate acyltransferase

## Genes in the diagram
GPAM

## Metabolites
Anteisotridecanoyl-CoA; CDP-DG(16:0/24:0); Coenzyme A; Cytidine monophosphate; Cytidine triphosphate; Dihydroxyacetone phosphate; Glycerol 3-phosphate; Hydrogen Ion; LysoPA(a-13:0/0:0); NAD; NADH; PG(16:0/16:0); Phosphate; Pyrophosphate; Water

## References
PMID 16678169, PMID 21173190, PMID 22409430, PMID 18238778, PMID 24549054, PMID 7772607, PMID 14702039, PMID 17974005